A KEGG organism pathway
Organism: Chlamydia trachomatis D/SotonD6 (Prokaryotes > Bacteria > Chlamydiota > Chlamydia)
Derived from the reference map by orthology, which does not show that the pathway is active here.

## Reactions
  Dephospho-CoA => CoA. ATP + Dephospho-CoA <=> ADP + CoA (R00130, EC 2.7.1.24). Catalysed by dephospho-CoA kinase: SOTOND6_00521.
  CoA + Apo-[acyl-carrier protein] => Acyl-carrier protein + Adenosine 3',5'-bisphosphate. CoA + Apo-[acyl-carrier protein] <=> Adenosine 3',5'-bisphosphate + Acyl-carrier protein (R01625, EC 2.7.8.7). Catalysed by holo-[acyl-carrier protein] synthase: SOTOND6_00102.

This pathway is Pantothenate and CoA biosynthesis - Chlamydia trachomatis D/SotonD6.
KEGG pathway ctrt00770
Class: Metabolism > Metabolism of cofactors and vitamins
